Path2Models BMID000000141489: Reactions with no subsystem
Organism: Paenibacillus mucilaginosus 3016
22 reactions and 40 genes.

reaction | equation | compartment | EC | gene rule | PMID
MNXR56677_i: succinate:acceptor oxidoreductase | AH2 + fumarate(2-) <-> succinate(2-) + an oxidized electron acceptor | intracellular | 1.3.99.1 | PM3016_1152 or PM3016_1153 or PM3016_1154 | -
MNXR15807_i: O3-acetyl-L-serine:thiosulfate 2-amino-2-carboxyethyltransferase (reducing, L-cysteine-forming) | H(+) + thioredoxin + trioxidosulfanidosulfate(1-) + O-acetyl-L-serine zwitterion <-> thioredoxin disulfide + acetate + L-cysteine zwitterion + HSO(3)(-) | intracellular | 2.5.1.47, 2.5.1.49, 4.2.99.8 | PM3016_4471 or PM3016_4950 or PM3016_6421 or PM3016_7114 or PM3016_2756 | -
MNXR1171_i: citrate oxaloacetate-lyase (forming acetate from the pro-S carboxymethyl group of citrate) | citrate <-> acetate + oxaloacetate | intracellular | 4.1.3.6 | PM3016_1600 or PM3016_3623 | -
MNXR4427_i: methanol:hydrogen-peroxide oxidoreductase | 2 H2O + formaldehyde <-> methanol + hydrogen peroxide | intracellular | 1.11.1.21, 1.11.1.6, 1.11.1.7 | PM3016_6122 or PM3016_6795 or PM3016_7405 | -
MNXR14767_i: Cystathionine L-homocysteine-lyase (deaminating) | H2O + cystathionine <-> homocysteine zwitterion + NH4(+) + pyruvate | intracellular | 4.4.1.8 | PM3016_5810 | -
MNXR56370_i: 2-Acetolactate pyruvate-lyase (carboxylating) | pyruvate + 2-Hydroxyethyl-ThPP <-> H(+) + 2-acetyllactate + Thiamine diphosphate | intracellular | 2.2.1.6 | PM3016_2718 or PM3016_642 or PM3016_643 | -
MNXR4132_i: pyruvate:NAD+ 2-oxidoreductase (CoA-acetylating) | CoA + pyruvate + NAD(+) <-> NADH(2-) + CO(2) + acetyl-CoA(4-) | intracellular | 1.2.1.-, 1.2.1.51, 1.2.4.1, 1.8.1.4, 2.3.1.12 | PM3016_1721 or PM3016_2937 or PM3016_3470 or PM3016_3471 or PM3016_5959 or PM3016_5960 or PM3016_5961 or PM3016_5962 | -
MNXR48676_i: Acetyl-CoA:carbon-dioxide ligase (ADP-forming) | acetyl-CoA(4-) + Carboxybiotin-carboxyl-carrier protein <-> malonyl-CoA(5-) + Holo-[carboxylase] | intracellular | 6.4.1.2 | PM3016_1593 or PM3016_1594 or PM3016_2914 or PM3016_2915 | -
MNXR48675_i: biotin-carboxyl-carrier-protein:carbon-dioxide ligase (ADP-forming) | ATP + bicarbonate + Holo-[carboxylase] <-> Carboxybiotin-carboxyl-carrier protein + ADP + phosphate | intracellular | 6.3.4.14 | PM3016_2915 or PM3016_1593 or PM3016_1594 or PM3016_2914 | -
R10219_i: Tetrahydrosarcinapterin + Acetyl-CoA <=> 5-Methyl-H4SPT + CoA + CO | 5,6,7,8-tetrahydrosarcinapterin + acetyl-CoA(4-) <-> 5-methyltetrahydrosarcinapterin(4-) + CoA + carbon monoxide(1+) | intracellular | 2.3.1.- | PM3016_3448 | -
MNXR48459_i: 3-methyl-2-oxobutanoate:[dihydrolipoyllysine-residue (2-methylpropanoyl)transferase] lipoyllysine 2-oxidoreductase (decarboxylating, acceptor-2-methylpropanoylating) | H(+) + 3-methyl-2-oxobutanoate + Enzyme N6-(lipoyl)lysine <-> CO(2) + [Dihydrolipoyllysine-residue (2-methylpropanoyl)transferase] S-(2-methylpropanoyl)dihydrolipoyllysine | intracellular | 1.2.4.4 | PM3016_2938 or PM3016_2939 | -
MNXR48658_i: (S)-3-Methyl-2-oxopentanoate:[dihydrolipoyllysine-residue (2-methylpropanoyl)transferase] lipoyllysine 2-oxidoreductase (decarboxylating, acceptor-2-methylpropanoylating) | H(+) + (S)-3-methyl-2-oxovalerate + Enzyme N6-(lipoyl)lysine <-> CO(2) + [Dihydrolipoyllysine-residue (2-methylpropanoyl)transferase] S-(2-methylbutanoyl)dihydrolipoyllysine | intracellular | 1.2.4.4 | PM3016_2938 or PM3016_2939 | -
MNXR48460_i: 4-methyl-2-oxopentanoate:[dihydrolipoyllysine-residue (2-methylpropanoyl)transferase] lipoyllysine 2-oxidoreductase (decarboxylating, acceptor-2-methylpropanoylating) | H(+) + 4-methyl-2-oxopentanoate + Enzyme N6-(lipoyl)lysine <-> CO(2) + [Dihydrolipoyllysine-residue (2-methylpropanoyl)transferase] S-(3-methylbutanoyl)dihydrolipoyllysine | intracellular | 1.2.4.4 | PM3016_2938 or PM3016_2939 | -
MNXR595_i: 2-Oxoglutarate dehydrogenase complex | CoA + 2-oxoglutarate + NAD(+) <-> NADH(2-) + CO(2) + succinyl-CoA(5-) | intracellular | 1.2.1.52, 1.2.4.2, 1.8.1.4, 2.3.1.61 | PM3016_2937 or PM3016_5071 or PM3016_5072 or PM3016_5959 | -
MNXR48458_i: 2-oxoglutarate:[dihydrolipoyllysine-residue succinyltransferase]-lipoyllysine 2-oxidoreductase (decarboxylating, acceptor-succinylating) | 2 H(+) + 2-oxoglutarate + Enzyme N6-(lipoyl)lysine <-> CO(2) + [Dihydrolipoyllysine-residue succinyltransferase] S-succinyldihydrolipoyllysine | intracellular | 1.2.4.2 | PM3016_2937 or PM3016_5071 or PM3016_5072 or PM3016_5959 | -
MNXR5662_i: RXN-13158.c | NAD(+) + (2R,3S)-3-isopropylmalate(2-) <-> NADH(2-) + CO(2) + 4-methyl-2-oxopentanoate | intracellular | 1.1.1.85 | PM3016_653 | -
MNXR2968_i: L-Histidinol:NAD+ oxidoreductase | 3 H(+) + 2 NADH(2-) + L-histidine zwitterion <-> L-histidinol(1+) + H2O + 2 NAD(+) | intracellular | 1.1.1.23 | PM3016_178 | -
MNXR55919_i: squalene synthase | H(+) + 2 Farnesyl diphosphate + NADPH <-> 2 diphosphate(3-) + squalene + NADP(+) | intracellular | 2.5.1.21 | PM3016_4687 | -
MNXR6217_i: 3-isopropylmalate dehydratase | (2S)-2-isopropylmalate(2-) <-> (2R,3S)-3-isopropylmalate(2-) | intracellular | 4.2.1.33 | PM3016_5389 or PM3016_5388 | -
BIOMASS_REACTION | glycine + L-tyrosine zwitterion + L-aspartate(1-) + L-lysinium(1+) + L-threonine zwitterion + L-isoleucine zwitterion + L-leucine zwitterion + L-valine zwitterion + L-argininium(1+) + L-asparagine zwitterion + glutamate(1-) + L-glutamine zwitterion + L-proline + L-histidine zwitterion + L-alanine zwitterion + L-serine + L-cysteine zwitterion + L-methionine zwitterion + L-phenylalanine + L-tryptophan zwitterion + AMP + GMP(3-) + CMP + UMP(2-) + dAMP + dGMP(2-) + dCMP(2-) + dTMP + glycogen + ATP -> ADP + phosphate + biomass | biomass | - | - | -
MNXR17319_i: R07465 | 2-iminoacetate + C15815 + L-tyrosine zwitterion <-> 4-methyl-5-(2-phosphonatooxyethyl)thiazole(2-) | intracellular | - | PM3016_926 | -
MNXR17318_i: R07464 | 4-methyl-5-(2-phosphonatooxyethyl)thiazole(2-) <-> C15815 + 1-deoxy-D-xylulose 5-phosphate(2-) + L-tyrosine zwitterion | intracellular | - | PM3016_926 | -

Genes: PM3016_1152, PM3016_1153, PM3016_1154, PM3016_2915, PM3016_1593, PM3016_1594, PM3016_2914, PM3016_4471, PM3016_4950, PM3016_6421, PM3016_7114, PM3016_2756, PM3016_2718, PM3016_642, PM3016_643, PM3016_6122, PM3016_6795, PM3016_7405, PM3016_926, PM3016_5810, PM3016_2938, PM3016_2939, PM3016_4687, PM3016_1721, PM3016_2937, PM3016_3470, PM3016_3471, PM3016_5959, PM3016_5960, PM3016_5961, PM3016_5962, PM3016_5071, PM3016_5072, PM3016_1600, PM3016_3623, PM3016_3448, PM3016_653, PM3016_5389, PM3016_5388, PM3016_178